Transport, periplasmatic in Escherichia coli PA5 (part 2 of 6)
Subsystem of AGORA2 Escherichia coli PA5, a genome-scale metabolic model of Escherichia coli PA5, version 2.01. It holds 1129 reactions.

175. L-alanyl-L-aspartate diffusion extracellular to periplasm (ALAASPtex)
   L-alanyl-L-aspartate [extracellular space] ⇌ L-alanyl-L-aspartate [periplasm]

176. L-alanyl-L-aspartate transport via ABC system, periplasmatic (ALAASPabcpp)
   L-alanyl-L-aspartate [periplasm] + ATP [cytosol] + H2O [cytosol] → ADP [cytosol] + L-alanyl-L-aspartate [cytosol] + H+ [cytosol] + phosphate [cytosol]

177. L-alanyl-L-glutamine diffusion extracellular to periplasm (ALAGLNtex)
   L-alanyl-L-glutamine [extracellular space] ⇌ L-alanyl-L-glutamine [periplasm]

178. L-alanyl-L-glutamine transport via ABC system, periplasmatic (ALAGLNabcpp)
   L-alanyl-L-glutamine [periplasm] + ATP [cytosol] + H2O [cytosol] → ADP [cytosol] + L-alanyl-L-glutamine [cytosol] + H+ [cytosol] + phosphate [cytosol]

179. L-alanyl-L-glutamate diffusion extracellular to periplasm (ALAGLUtex)
   L-alanyl-L-glutamate [extracellular space] ⇌ L-alanyl-L-glutamate [periplasm]

180. L-alanyl-L-glutamate transport via ABC system, periplasmatic (ALAGLUabcpp)
   L-alanyl-L-glutamate [periplasm] + ATP [cytosol] + H2O [cytosol] → ADP [cytosol] + L-alanyl-L-glutamate [cytosol] + H+ [cytosol] + phosphate [cytosol]

181. L-alanylglycine diffusion extracellular to periplasm (ALAGLYtex)
   L-alanylglycine [extracellular space] ⇌ L-alanylglycine [periplasm]

182. L-alanylglycine transport via ABC system, periplasmatic (ALAGLYabcpp)
   L-alanylglycine [periplasm] + ATP [cytosol] + H2O [cytosol] → ADP [cytosol] + L-alanylglycine [cytosol] + H+ [cytosol] + phosphate [cytosol]

183. L-alanyl-L-histidine diffusion extracellular to periplasm (ALAHIStex)
   L-alanyl-L-histidine [extracellular space] ⇌ L-alanyl-L-histidine [periplasm]

184. L-alanyl-L-histidine transport via ABC system, periplasmatic (ALAHISabcpp)
   L-alanyl-L-histidine [periplasm] + ATP [cytosol] + H2O [cytosol] → ADP [cytosol] + L-alanyl-L-histidine [cytosol] + H+ [cytosol] + phosphate [cytosol]

185. L-alanyl-L-leucine diffusion extracellular to periplasm (ALALEUtex)
   L-alanyl-L-leucine [extracellular space] ⇌ L-alanyl-L-leucine [periplasm]

186. L-alanyl-L-leucine transport via ABC system, periplasmatic (ALALEUabcpp)
   L-alanyl-L-leucine [periplasm] + ATP [cytosol] + H2O [cytosol] → ADP [cytosol] + L-alanyl-L-leucine [cytosol] + H+ [cytosol] + phosphate [cytosol]

187. L-alanyl-L-threonine diffusion extracellular to periplasm (ALATHRtex)
   L-alanyl-L-threonine [extracellular space] ⇌ L-alanyl-L-threonine [periplasm]

188. L-alanyl-L-threonine transport via ABC system, periplasmatic (ALATHRabcpp)
   L-alanyl-L-threonine [periplasm] + ATP [cytosol] + H2O [cytosol] → ADP [cytosol] + L-alanyl-L-threonine [cytosol] + H+ [cytosol] + phosphate [cytosol]

189. D-alanine diffusion extracellular to periplasm (ALA_Dtex)
   D-alanine [extracellular space] ⇌ D-alanine [periplasm]

190. D-Alanine Transport via Proton Symport, periplasmatic (DALAt2rpp)
   D-alanine [periplasm] + H+ [periplasm] ⇌ D-alanine [cytosol] + H+ [cytosol]

191. L-alanine diffusion extracellular to periplasm (ALA_Ltex)
   L-alanine [extracellular space] ⇌ L-alanine [periplasm]

192. Transport of Alanine via Pat4, periplasmatic (ALAPAT4tepp)
   L-alanine [periplasm] ⇌ L-alanine [cytosol]

193. L-alanine transport in via proton symport, periplasmatic (ALAt2pp)
   L-alanine [periplasm] + H+ [periplasm] → L-alanine [cytosol] + H+ [cytosol]

194. Allantoin diffusion extracellular to periplasm (ALLTNtex)
   Allantoin [extracellular space] ⇌ Allantoin [periplasm]

195. Allatoin transport in via proton symport, periplasmatic (ALLTNt2rpp)
   Allantoin [periplasm] + H+ [periplasm] ⇌ Allantoin [cytosol] + H+ [cytosol]

196. 4-Hydroxyalprazolam Glucuronide diffusion extracellular to periplasm (ALPZ_4OH_GLCtex)
   4-Hydroxyalprazolam Glucuronide [extracellular space] ⇌ 4-Hydroxyalprazolam Glucuronide [periplasm]

197. Glucuronate transport in via proton symport 4-Hydroxyalprazolam Glucuronide, periplasmatic (ALPZ_4OH_GLCt2pp)
   4-Hydroxyalprazolam Glucuronide [periplasm] + H+ [periplasm] → 4-Hydroxyalprazolam Glucuronide [cytosol] + H+ [cytosol]

198. beta-glucuronidase reaction product export 4-Hydroxyalprazolam, periplasmatic (ALPZ_4OHtepp)
   4-Hydroxyalprazolam [cytosol] → 4-Hydroxyalprazolam [periplasm]

199. 4-Hydroxyalprazolam diffusion extracellular to periplasm (ALPZ_4OHtex)
   4-Hydroxyalprazolam [extracellular space] ⇌ 4-Hydroxyalprazolam [periplasm]

200. Alpha-Hydroxyalprazolam Glucuronide diffusion extracellular to periplasm (ALPZ_AOH_GLCtex)
   Alpha-Hydroxyalprazolam Glucuronide [extracellular space] ⇌ Alpha-Hydroxyalprazolam Glucuronide [periplasm]

201. Glucuronate transport in via proton symport Alpha-Hydroxyalprazolam Glucuronide, periplasmatic (ALPZ_AOH_GLCt2pp)
   Alpha-Hydroxyalprazolam Glucuronide [periplasm] + H+ [periplasm] → Alpha-Hydroxyalprazolam Glucuronide [cytosol] + H+ [cytosol]

202. beta-glucuronidase reaction product export Alpha-Hydroxyalprazolam, periplasmatic (ALPZ_AOHtepp)
   Alpha-Hydroxyalprazolam [cytosol] → Alpha-Hydroxyalprazolam [periplasm]

203. Alpha-Hydroxyalprazolam diffusion extracellular to periplasm (ALPZ_AOHtex)
   Alpha-Hydroxyalprazolam [extracellular space] ⇌ Alpha-Hydroxyalprazolam [periplasm]

204. Desmethylalfentanil Glucuronide (AM14 Glucuronide) diffusion extracellular to periplasm (AM14_GLCtex)
   Desmethylalfentanil Glucuronide (AM14 Glucuronide) [extracellular space] ⇌ Desmethylalfentanil Glucuronide (AM14 Glucuronide) [periplasm]

205. Glucuronate transport in via proton symport Desmethylalfentanil Glucuronide (AM14 Glucuronide), periplasmatic (AM14_GLCt2pp)
   Desmethylalfentanil Glucuronide (AM14 Glucuronide) [periplasm] + H+ [periplasm] → Desmethylalfentanil Glucuronide (AM14 Glucuronide) [cytosol] + H+ [cytosol]

206. beta-glucuronidase reaction product export Desmethylalfentanil (AM14), periplasmatic (AM14tepp)
   Desmethylalfentanil (AM14) [cytosol] → Desmethylalfentanil (AM14) [periplasm]

207. Desmethylalfentanil (AM14) diffusion extracellular to periplasm (AM14tex)
   Desmethylalfentanil (AM14) [extracellular space] ⇌ Desmethylalfentanil (AM14) [periplasm]

208. beta-glucuronidase reaction product export AM1c (cyclosporine), periplasmatic (AM1CCStepp)
   AM1c (cyclosporine) [cytosol] → AM1c (cyclosporine) [periplasm]

209. AM1c (cyclosporine) diffusion extracellular to periplasm (AM1CCStex)
   AM1c (cyclosporine) [extracellular space] ⇌ AM1c (cyclosporine) [periplasm]

210. AM1c-glucuronide (cyclosporine) diffusion extracellular to periplasm (AM1CGLCtex)
   AM1c-glucuronide (cyclosporine) [extracellular space] ⇌ AM1c-glucuronide (cyclosporine) [periplasm]

211. Glucuronate transport in via proton symport AM1c-glucuronide (cyclosporine), periplasmatic (AM1CGLCt2pp)
   AM1c-glucuronide (cyclosporine) [periplasm] + H+ [periplasm] → AM1c-glucuronide (cyclosporine) [cytosol] + H+ [cytosol]

212. N-(4-Hydroxyphenyl)Propanamide Glucuronide (AM5 Glucuronide) diffusion extracellular to periplasm (AM5_GLCtex)
   N-(4-Hydroxyphenyl)Propanamide Glucuronide (AM5 Glucuronide) [extracellular space] ⇌ N-(4-Hydroxyphenyl)Propanamide Glucuronide (AM5 Glucuronide) [periplasm]

213. Glucuronate transport in via proton symport N-(4-Hydroxyphenyl)Propanamide Glucuronide (AM5 Glucuronide), periplasmatic (AM5_GLCt2pp)
   N-(4-Hydroxyphenyl)Propanamide Glucuronide (AM5 Glucuronide) [periplasm] + H+ [periplasm] → N-(4-Hydroxyphenyl)Propanamide Glucuronide (AM5 Glucuronide) [cytosol] + H+ [cytosol]

214. beta-glucuronidase reaction product export N-(4-Hydroxyphenyl)Propanamide (AM5), periplasmatic (AM5tepp)
   N-(4-Hydroxyphenyl)Propanamide (AM5) [cytosol] → N-(4-Hydroxyphenyl)Propanamide (AM5) [periplasm]

215. N-(4-Hydroxyphenyl)Propanamide (AM5) diffusion extracellular to periplasm (AM5tex)
   N-(4-Hydroxyphenyl)Propanamide (AM5) [extracellular space] ⇌ N-(4-Hydroxyphenyl)Propanamide (AM5) [periplasm]

216. Desmethylnoralfentanil Glucuronide (AM6 Glucuronide) diffusion extracellular to periplasm (AM6_GLCtex)
   Desmethylnoralfentanil Glucuronide (AM6 Glucuronide) [extracellular space] ⇌ Desmethylnoralfentanil Glucuronide (AM6 Glucuronide) [periplasm]

217. Glucuronate transport in via proton symport Desmethylnoralfentanil Glucuronide (AM6 Glucuronide), periplasmatic (AM6_GLCt2pp)
   Desmethylnoralfentanil Glucuronide (AM6 Glucuronide) [periplasm] + H+ [periplasm] → Desmethylnoralfentanil Glucuronide (AM6 Glucuronide) [cytosol] + H+ [cytosol]

218. beta-glucuronidase reaction product export Desmethylnoralfentanil (AM6), periplasmatic (AM6tepp)
   Desmethylnoralfentanil (AM6) [cytosol] → Desmethylnoralfentanil (AM6) [periplasm]

219. Desmethylnoralfentanil (AM6) diffusion extracellular to periplasm (AM6tex)
   Desmethylnoralfentanil (AM6) [extracellular space] ⇌ Desmethylnoralfentanil (AM6) [periplasm]

220. Carboxylamiodarone Glucuronide (M19) diffusion extracellular to periplasm (AMIO_C_GLCtex)
   Carboxylamiodarone Glucuronide (M19) [extracellular space] ⇌ Carboxylamiodarone Glucuronide (M19) [periplasm]

221. Glucuronate transport in via proton symport Carboxylamiodarone Glucuronide (M19), periplasmatic (AMIO_C_GLCt2pp)
   Carboxylamiodarone Glucuronide (M19) [periplasm] + H+ [periplasm] → Carboxylamiodarone Glucuronide (M19) [cytosol] + H+ [cytosol]

222. beta-glucuronidase reaction product export Carboxylamiodarone (M12), periplasmatic (AMIO_Ctepp)
   Carboxylamiodarone (M12) [cytosol] → Carboxylamiodarone (M12) [periplasm]

223. Carboxylamiodarone (M12) diffusion extracellular to periplasm (AMIO_Ctex)
   Carboxylamiodarone (M12) [extracellular space] ⇌ Carboxylamiodarone (M12) [periplasm]

224. Amiodarone Glucuronide (M16) diffusion extracellular to periplasm (AMIO_GLCtex)
   Amiodarone Glucuronide (M16) [extracellular space] ⇌ Amiodarone Glucuronide (M16) [periplasm]

225. Glucuronate transport in via proton symport Amiodarone Glucuronide (M16), periplasmatic (AMIO_GLCt2pp)
   Amiodarone Glucuronide (M16) [periplasm] + H+ [periplasm] → Amiodarone Glucuronide (M16) [cytosol] + H+ [cytosol]

226. beta-glucuronidase reaction product export Amiodarone, periplasmatic (AMIOtepp)
   Amiodarone [cytosol] → Amiodarone [periplasm]

227. Amiodarone diffusion extracellular to periplasm (AMIOtex)
   Amiodarone [extracellular space] ⇌ Amiodarone [periplasm]

228. Amantadine M6 Glucuronide diffusion extracellular to periplasm (AMNTD_M6_GLCtex)
   Amantadine M6 Glucuronide [extracellular space] ⇌ Amantadine M6 Glucuronide [periplasm]

229. Glucuronate transport in via proton symport Amantadine M6 Glucuronide, periplasmatic (AMNTD_M6_GLCt2pp)
   Amantadine M6 Glucuronide [periplasm] + H+ [periplasm] → Amantadine M6 Glucuronide [cytosol] + H+ [cytosol]

230. beta-glucuronidase reaction product export Oxidation Product Of M3 M6, periplasmatic (AMNTD_M6tepp)
   Oxidation Product Of M3 M6 [cytosol] → Oxidation Product Of M3 M6 [periplasm]

231. Oxidation Product Of M3 M6 diffusion extracellular to periplasm (AMNTD_M6tex)
   Oxidation Product Of M3 M6 [extracellular space] ⇌ Oxidation Product Of M3 M6 [periplasm]

232. 4-Aminobenzoylglycine Glucuronide diffusion extracellular to periplasm (AMN_B_GLY_GLCtex)
   4-Aminobenzoylglycine Glucuronide [extracellular space] ⇌ 4-Aminobenzoylglycine Glucuronide [periplasm]

233. Glucuronate transport in via proton symport 4-Aminobenzoylglycine Glucuronide, periplasmatic (AMN_B_GLY_GLCt2pp)
   4-Aminobenzoylglycine Glucuronide [periplasm] + H+ [periplasm] → 4-Aminobenzoylglycine Glucuronide [cytosol] + H+ [cytosol]

234. beta-glucuronidase reaction product export 4-Aminobenzoylglycine, periplasmatic (AMN_B_GLYtepp)
   4-Aminobenzoylglycine [cytosol] → 4-Aminobenzoylglycine [periplasm]

235. 4-Aminobenzoylglycine diffusion extracellular to periplasm (AMN_B_GLYtex)
   4-Aminobenzoylglycine [extracellular space] ⇌ 4-Aminobenzoylglycine [periplasm]

236. 7-Amino Nitrozepam diffusion extracellular to periplasm (ANZPtex)
   7-Amino Nitrozepam [extracellular space] ⇌ 7-Amino Nitrozepam [periplasm]

237. L-arabinose diffusion extracellular to periplasm (ARAB_Ltex)
   L-arabinose [extracellular space] ⇌ L-arabinose [periplasm]

238. L-arabinose transport via ABC system, periplasmatic (ARBabcpp), EC 3.6.3.17
   L-arabinose [periplasm] + ATP [cytosol] + H2O [cytosol] → ADP [cytosol] + L-arabinose [cytosol] + H+ [cytosol] + phosphate [cytosol]

239. Arbutin diffusion extracellular to periplasm (ARBTtex)
   Arbutin [extracellular space] ⇌ Arbutin [periplasm]

240. arbutin transport via PEP:Pyr PTS, periplasmatic (ARBTptspp)
   Arbutin [periplasm] + Phosphoenolpyruvate [cytosol] → Arbutin 6-phosphate [cytosol] + Pyruvate [cytosol]

241. L-arginine diffusion extracellular to periplasm (ARG_Ltex)
   L-arginine [extracellular space] ⇌ L-arginine [periplasm]

242. Y+Lat2 Utilized Transport, periplasmatic (r1667pp)
   L-arginine [periplasm] + Ornithine [cytosol] ⇌ L-arginine [cytosol] + Ornithine [periplasm]

243. ornithine transport via ABC system, periplasmatic (ORNabcpp), EC 3.6.3.21
   ATP [cytosol] + H2O [cytosol] + Ornithine [periplasm] → ADP [cytosol] + H+ [cytosol] + Ornithine [cytosol] + phosphate [cytosol]

244. putrescine/ornithine antiporter, periplasmatic (PTRCORNt7pp)
   Ornithine [cytosol] + Putrescine [periplasm] ⇌ Ornithine [periplasm] + Putrescine [cytosol]

245. Ornithine diffusion extracellular to periplasm (ORNtex)
   Ornithine [extracellular space] ⇌ Ornithine [periplasm]

246. putrescine excretion (cytosol to extracellular), periplasmatic (PTRCtex2pp)
   Putrescine [cytosol] → Putrescine [periplasm]

247. Putrescine-ABC transport, periplasmatic (PTRCabcpp), EC 3.6.3.31
   ATP [cytosol] + H2O [cytosol] + Putrescine [periplasm] → ADP [cytosol] + H+ [cytosol] + phosphate [cytosol] + Putrescine [cytosol]

248. putrescine transport in via proton symport, periplasmatic (PTRCt2pp)
   H+ [periplasm] + Putrescine [periplasm] → H+ [cytosol] + Putrescine [cytosol]

249. Putrescine diffusion extracellular to periplasm (PTRCtex)
   Putrescine [extracellular space] ⇌ Putrescine [periplasm]

250. L-asparagine diffusion extracellular to periplasm (ASN_Ltex)
   L-asparagine [extracellular space] ⇌ L-asparagine [periplasm]

251. L-asparagine reversible transport via proton symport, periplasmatic (ASNt2rpp)
   L-asparagine [periplasm] + H+ [periplasm] ⇌ L-asparagine [cytosol] + H+ [cytosol]

252. arsenite diffusion extracellular to periplasm (ASO3tex)
   arsenite [extracellular space] ⇌ arsenite [periplasm]

253. arsenite transport via diffusion, periplasmatic (ASO3tpp)
   arsenite [periplasm] ⇌ arsenite [cytosol]

254. arsenate diffusion extracellular to periplasm (ASO4tex)
   arsenate [extracellular space] ⇌ arsenate [periplasm]

255. Arsenate transport via permease, periplasmatic (ASO4tpp)
   arsenate [periplasm] ⇌ arsenate [cytosol]

256. L-aspartate diffusion extracellular to periplasm (ASP_Ltex)
   L-aspartate [extracellular space] ⇌ L-aspartate [periplasm]

257. L-aspartate transport via ABC system, periplasmatic (ASPabcpp), EC 3.6.3.21
   L-aspartate [periplasm] + ATP [cytosol] + H2O [cytosol] → ADP [cytosol] + L-aspartate [cytosol] + H+ [cytosol] + phosphate [cytosol]

258. Aspartate transport via proton symport (2 H) irreversible, periplasmatic (ASPt2_2ipp)
   L-aspartate [periplasm] + 2 H+ [periplasm] → L-aspartate [cytosol] + 2 H+ [cytosol]

259. L-asparate transport via proton symport (3 H), periplasmatic (ASPt2_3pp)
   L-aspartate [periplasm] + 3 H+ [periplasm] → L-aspartate [cytosol] + 3 H+ [cytosol]

260. beta-glucuronidase reaction product export atorvastatin-acid, periplasmatic (ATVACIDtepp)
   atorvastatin-acid [cytosol] → atorvastatin-acid [periplasm]

261. atorvastatin-acid diffusion extracellular to periplasm (ATVACIDtex)
   atorvastatin-acid [extracellular space] ⇌ atorvastatin-acid [periplasm]

262. atorvastatin-acyl-glucuronide / G2 diffusion extracellular to periplasm (ATVACYLGLUCtex)
   atorvastatin-acyl-glucuronide / G2 [extracellular space] ⇌ atorvastatin-acyl-glucuronide / G2 [periplasm]

263. Glucuronate transport in via proton symport atorvastatin-acyl-glucuronide / G2, periplasmatic (ATVACYLGLUCt2pp)
   atorvastatin-acyl-glucuronide / G2 [periplasm] + H+ [periplasm] → atorvastatin-acyl-glucuronide / G2 [cytosol] + H+ [cytosol]

264. atorvastatin-ether-glucuronide -G1 diffusion extracellular to periplasm (ATVETHGLUCtex)
   atorvastatin-ether-glucuronide -G1 [extracellular space] ⇌ atorvastatin-ether-glucuronide -G1 [periplasm]

265. Glucuronate transport in via proton symport atorvastatin-ether-glucuronide -G1, periplasmatic (ATVETHGLUCt2pp)
   atorvastatin-ether-glucuronide -G1 [periplasm] + H+ [periplasm] → atorvastatin-ether-glucuronide -G1 [cytosol] + H+ [cytosol]

266. atorvastatin-lactone-ether-glucuronide / G3 diffusion extracellular to periplasm (ATVLACGLUCtex)
   atorvastatin-lactone-ether-glucuronide / G3 [extracellular space] ⇌ atorvastatin-lactone-ether-glucuronide / G3 [periplasm]

267. Glucuronate transport in via proton symport atorvastatin-lactone-ether-glucuronide / G3, periplasmatic (ATVLACGLUCt2pp)
   atorvastatin-lactone-ether-glucuronide / G3 [periplasm] + H+ [periplasm] → atorvastatin-lactone-ether-glucuronide / G3 [cytosol] + H+ [cytosol]

268. beta-glucuronidase reaction product export atorvastatin-lactone, periplasmatic (ATVLACtepp)
   atorvastatin-lactone [cytosol] → atorvastatin-lactone [periplasm]

269. atorvastatin-lactone diffusion extracellular to periplasm (ATVLACtex)
   atorvastatin-lactone [extracellular space] ⇌ atorvastatin-lactone [periplasm]

270. Bis-(P-Hydroxy-Phenyl)-Pyridyl-2-Methane Glucuronide diffusion extracellular to periplasm (BHPM_GLCtex)
   Bis-(P-Hydroxy-Phenyl)-Pyridyl-2-Methane Glucuronide [extracellular space] ⇌ Bis-(P-Hydroxy-Phenyl)-Pyridyl-2-Methane Glucuronide [periplasm]

271. Glucuronate transport in via proton symport Bis-(P-Hydroxy-Phenyl)-Pyridyl-2-Methane Glucuronide, periplasmatic (BHPM_GLCt2pp)
   Bis-(P-Hydroxy-Phenyl)-Pyridyl-2-Methane Glucuronide [periplasm] + H+ [periplasm] → Bis-(P-Hydroxy-Phenyl)-Pyridyl-2-Methane Glucuronide [cytosol] + H+ [cytosol]

272. beta-glucuronidase reaction product export (Bis-(P-Hydroxyphenyl)-Pyridyl-2-Methane, periplasmatic (BHPMtepp)
   (Bis-(P-Hydroxyphenyl)-Pyridyl-2-Methane [cytosol] → (Bis-(P-Hydroxyphenyl)-Pyridyl-2-Methane [periplasm]

273. (Bis-(P-Hydroxyphenyl)-Pyridyl-2-Methane diffusion extracellular to periplasm (BHPMtex)
   (Bis-(P-Hydroxyphenyl)-Pyridyl-2-Methane [extracellular space] ⇌ (Bis-(P-Hydroxyphenyl)-Pyridyl-2-Methane [periplasm]

274. beta-glucuronidase reaction product export BILR 355, periplasmatic (BILR_355tepp)
   BILR 355 [cytosol] → BILR 355 [periplasm]

275. BILR 355 diffusion extracellular to periplasm (BILR_355tex)
   BILR 355 [extracellular space] ⇌ BILR 355 [periplasm]

276. BILR M10 diffusion extracellular to periplasm (BILR_M10tex)
   BILR M10 [extracellular space] ⇌ BILR M10 [periplasm]

277. Glucuronate transport in via proton symport BILR M10, periplasmatic (BILR_M10t2pp)
   BILR M10 [periplasm] + H+ [periplasm] → BILR M10 [cytosol] + H+ [cytosol]

278. BILR M12 diffusion extracellular to periplasm (BILR_M12tex)
   BILR M12 [extracellular space] ⇌ BILR M12 [periplasm]

279. Glucuronate transport in via proton symport BILR M12, periplasmatic (BILR_M12t2pp)
   BILR M12 [periplasm] + H+ [periplasm] → BILR M12 [cytosol] + H+ [cytosol]

280. beta-glucuronidase reaction product export BILR M14, periplasmatic (BILR_M14tepp)
   BILR M14 [cytosol] → BILR M14 [periplasm]

281. BILR M14 diffusion extracellular to periplasm (BILR_M14tex)
   BILR M14 [extracellular space] ⇌ BILR M14 [periplasm]

282. BILR M15 diffusion extracellular to periplasm (BILR_M15tex)
   BILR M15 [extracellular space] ⇌ BILR M15 [periplasm]

283. Glucuronate transport in via proton symport BILR M15, periplasmatic (BILR_M15t2pp)
   BILR M15 [periplasm] + H+ [periplasm] → BILR M15 [cytosol] + H+ [cytosol]

284. BILR M16 diffusion extracellular to periplasm (BILR_M16tex)
   BILR M16 [extracellular space] ⇌ BILR M16 [periplasm]

285. Glucuronate transport in via proton symport BILR M16, periplasmatic (BILR_M16t2pp)
   BILR M16 [periplasm] + H+ [periplasm] → BILR M16 [cytosol] + H+ [cytosol]

286. beta-glucuronidase reaction product export BILR M7, periplasmatic (BILR_M7tepp)
   BILR M7 [cytosol] → BILR M7 [periplasm]

287. BILR M7 diffusion extracellular to periplasm (BILR_M7tex)
   BILR M7 [extracellular space] ⇌ BILR M7 [periplasm]

288. Bosentan Glucuronide diffusion extracellular to periplasm (BSN_GLCtex)
   Bosentan Glucuronide [extracellular space] ⇌ Bosentan Glucuronide [periplasm]

289. Glucuronate transport in via proton symport Bosentan Glucuronide, periplasmatic (BSN_GLCt2pp)
   Bosentan Glucuronide [periplasm] + H+ [periplasm] → Bosentan Glucuronide [cytosol] + H+ [cytosol]

290. beta-glucuronidase reaction product export Bosentan, periplasmatic (BSNtepp)
   Bosentan [cytosol] → Bosentan [periplasm]

291. Bosentan diffusion extracellular to periplasm (BSNtex)
   Bosentan [extracellular space] ⇌ Bosentan [periplasm]

292. Biotin diffusion extracellular to periplasm (BTNtex)
   Biotin [extracellular space] ⇌ Biotin [periplasm]

293. Biotin uptake via permease (reversible), periplasmatic (BTNT5rpp)
   Biotin [periplasm] ⇌ Biotin [cytosol]

294. butanesulfonate diffusion extracellular to periplasm (BUTSO3tex)
   butanesulfonate [extracellular space] ⇌ butanesulfonate [periplasm]

295. butanesulfonate transport via ABC system, periplasmatic (BUTSO3abcpp)
   ATP [cytosol] + butanesulfonate [periplasm] + H2O [cytosol] → ADP [cytosol] + butanesulfonate [cytosol] + H+ [cytosol] + phosphate [cytosol]

296. Benzamide transport via proton symport, periplasm (BZAMt2rpp)
   Benzamide [periplasm] + H+ [periplasm] ⇌ Benzamide [cytosol] + H+ [cytosol]

297. Benzoic Acid Glucuronide diffusion extracellular to periplasm (BZ_GLCtex)
   Benzoic Acid Glucuronide [extracellular space] ⇌ Benzoic Acid Glucuronide [periplasm]

298. Glucuronate transport in via proton symport Benzoic Acid Glucuronide, periplasmatic (BZ_GLCt2pp)
   Benzoic Acid Glucuronide [periplasm] + H+ [periplasm] → Benzoic Acid Glucuronide [cytosol] + H+ [cytosol]

299. beta-glucuronidase reaction product export Benzoate, periplasmatic (BZtepp)
   benzoate [cytosol] → benzoate [periplasm]

300. benzoate diffusion extracellular to periplasm (BZtex)
   benzoate [extracellular space] ⇌ benzoate [periplasm]

301. chenodeoxycholate diffusion extracellular to periplasm (C02528tex)
   chenodeoxycholate [extracellular space] ⇌ chenodeoxycholate [periplasm]

302. Bile acid transport, chenodeoxycholate, periplasmatic (BIACt2pp)
   chenodeoxycholate [periplasm] + H+ [periplasm] ⇌ chenodeoxycholate [cytosol] + H+ [cytosol]

303. calcium(2+) diffusion extracellular to periplasm (CA2tex), EC 3.6.3.8
   calcium(2+) [extracellular space] ⇌ calcium(2+) [periplasm]

304. Calcium transport via proton antiport, irreversible, periplasmatic (CAt4ipp)
   calcium(2+) [periplasm] + H+ [cytosol] → calcium(2+) [cytosol] + H+ [periplasm]

305. S-carboxy ibuprofen glucuronide diffusion extracellular to periplasm (CARIBUPGLU_Stex)
   S-carboxy ibuprofen glucuronide [extracellular space] ⇌ S-carboxy ibuprofen glucuronide [periplasm]

306. Glucuronate transport in via proton symport (in),S-carboxy ibuprofen glucuronide, periplasmatic (CARIBUPGLU_St2pp)
   S-carboxy ibuprofen glucuronide [periplasm] + H+ [periplasm] → S-carboxy ibuprofen glucuronide [cytosol] + H+ [cytosol]

307. beta-glucuronidase reaction product export,S-carboxy ibuprofen, periplasmatic (CARIBUP_Stepp)
   S-carboxy ibuprofen [cytosol] → S-carboxy ibuprofen [periplasm]

308. S-carboxy ibuprofen diffusion extracellular to periplasm (CARIBUP_Stex)
   S-carboxy ibuprofen [extracellular space] ⇌ S-carboxy ibuprofen [periplasm]

309. Cob(I)alamin diffusion extracellular to periplasm (CBL1tex)
   Cob(I)alamin [extracellular space] ⇌ Cob(I)alamin [periplasm]

310. Cob(1)alamin transport via ABC system, periplasmatic (CBL1abcpp), EC 3.6.3.33
   ATP [cytosol] + Cob(I)alamin [periplasm] + H2O [cytosol] → ADP [cytosol] + Cob(I)alamin [cytosol] + H+ [cytosol] + phosphate [cytosol]

311. Cobalamin secretion, periplasmatic (CBl1tepp)
   Cob(I)alamin [cytosol] → Cob(I)alamin [periplasm]

312. Cob(II)alamin diffusion extracellular to periplasm (CBL2tex)
   Cob(II)alamin [extracellular space] ⇌ Cob(II)alamin [periplasm]

313. Cob(II)alamin transport via ABC system, periplasmatic (CBL2abcpp)
   ATP [cytosol] + Cob(II)alamin [periplasm] + H2O [cytosol] → ADP [cytosol] + Cob(II)alamin [cytosol] + H+ [cytosol] + phosphate [cytosol]

314. Carbamazepine Glucuronide diffusion extracellular to periplasm (CBZ_GLCtex)
   Carbamazepine Glucuronide [extracellular space] ⇌ Carbamazepine Glucuronide [periplasm]

315. Glucuronate transport in via proton symport Carbamazepine Glucuronide, periplasmatic (CBZ_GLCt2pp)
   Carbamazepine Glucuronide [periplasm] + H+ [periplasm] → Carbamazepine Glucuronide [cytosol] + H+ [cytosol]

316. beta-glucuronidase reaction product export Carbamazepine, periplasmatic (CBZtepp)
   Carbamazepine [cytosol] → Carbamazepine [periplasm]

317. Carbamazepine diffusion extracellular to periplasm (CBZtex)
   Carbamazepine [extracellular space] ⇌ Carbamazepine [periplasm]

318. cadmium transport out via ABC system, periplasmatic (CD2abc1pp)
   ATP [cytosol] + Cadmium [cytosol] + H2O [cytosol] → ADP [cytosol] + Cadmium [periplasm] + H+ [cytosol] + phosphate [cytosol]

319. Cadmium diffusion extracellular to periplasm (CD2tex)
   Cadmium [extracellular space] ⇌ Cadmium [periplasm]

320. CD6168 Glucuronide diffusion extracellular to periplasm (CD6168_GLCtex)
   CD6168 Glucuronide [extracellular space] ⇌ CD6168 Glucuronide [periplasm]

321. Glucuronate transport in via proton symport CD6168 Glucuronide, periplasmatic (CD6168_GLCt2pp)
   CD6168 Glucuronide [periplasm] + H+ [periplasm] → CD6168 Glucuronide [cytosol] + H+ [cytosol]

322. beta-glucuronidase reaction product export CD6168, periplasmatic (CD6168tepp)
   CD6168 [cytosol] → CD6168 [periplasm]

323. CD6168 diffusion extracellular to periplasm (CD6168tex)
   CD6168 [extracellular space] ⇌ CD6168 [periplasm]

324. L-cysteinylglycine diffusion extracellular to periplasm (CGLYtex)
   L-cysteinylglycine [extracellular space] ⇌ L-cysteinylglycine [periplasm]

325. L-cysteinylglycine transport via ABC system, periplasmatic (CGLYabcpp)
   ATP [cytosol] + L-cysteinylglycine [periplasm] + H2O [cytosol] → ADP [cytosol] + L-cysteinylglycine [cytosol] + H+ [cytosol] + phosphate [cytosol]

326. Chloramphenicol 3-Glucuronide diffusion extracellular to periplasm (CHLPHNCL_GLCtex)
   Chloramphenicol 3-Glucuronide [extracellular space] ⇌ Chloramphenicol 3-Glucuronide [periplasm]

327. Glucuronate transport in via proton symport Chloramphenicol 3-Glucuronide, periplasmatic (CHLPHNCL_GLCt2pp)
   Chloramphenicol 3-Glucuronide [periplasm] + H+ [periplasm] → Chloramphenicol 3-Glucuronide [cytosol] + H+ [cytosol]

328. beta-glucuronidase reaction product export Chloramphenicol, periplasmatic (CHLPHNCLtepp)
   Chloramphenicol [cytosol] → Chloramphenicol [periplasm]

329. Chloramphenicol diffusion extracellular to periplasm (CHLPHNCLtex)
   Chloramphenicol [extracellular space] ⇌ Chloramphenicol [periplasm]

330. Cholate diffusion extracellular to periplasm (CHOLATEtex)
   Cholate [extracellular space] ⇌ Cholate [periplasm]

331. Bile acid transport, cholate, periplasmatic (BIACt1pp)
   Cholate [periplasm] + H+ [periplasm] ⇌ Cholate [cytosol] + H+ [cytosol]

332. Choline diffusion extracellular to periplasm (CHOLtex)
   Choline [extracellular space] ⇌ Choline [periplasm]

333. choline transport via proton symport, reversible, periplasmatic (CHLt2rpp)
   Choline [periplasm] + H+ [periplasm] ⇌ Choline [cytosol] + H+ [cytosol]

334. Citrate diffusion extracellular to periplasm (CITtex)
   Citrate [extracellular space] ⇌ Citrate [periplasm]

335. Citrate transport via succinate antiport, periplasmatic (CITt7pp)
   Citrate [periplasm] + Succinate [cytosol] ⇌ Citrate [cytosol] + Succinate [periplasm]

336. succinate transport via proton symport (2 H), periplasmatic (SUCCt2_2pp)
   2 H+ [periplasm] + Succinate [periplasm] → 2 H+ [cytosol] + Succinate [cytosol]

337. Succinate transport via diffusion, periplasmatic (SUCCtpp)
   Succinate [cytosol] ⇌ Succinate [periplasm]

338. Succintate transport via proton symport (3 H), periplasmatic (SUCCt2_3pp)
   3 H+ [periplasm] + Succinate [periplasm] → 3 H+ [cytosol] + Succinate [cytosol]

339. Succinate diffusion extracellular to periplasm (SUCCtex)
   Succinate [extracellular space] ⇌ Succinate [periplasm]

340. Carboxycelecoxib Glucuronide diffusion extracellular to periplasm (CLCXB_C_GLCtex)
   Carboxycelecoxib Glucuronide [extracellular space] ⇌ Carboxycelecoxib Glucuronide [periplasm]

341. Glucuronate transport in via proton symport Carboxycelecoxib Glucuronide, periplasmatic (CLCXB_C_GLCt2pp)
   Carboxycelecoxib Glucuronide [periplasm] + H+ [periplasm] → Carboxycelecoxib Glucuronide [cytosol] + H+ [cytosol]

342. beta-glucuronidase reaction product export Carboxycelecoxib, periplasmatic (CLCXB_Ctepp)
   Carboxycelecoxib [cytosol] → Carboxycelecoxib [periplasm]

343. Carboxycelecoxib diffusion extracellular to periplasm (CLCXB_Ctex)
   Carboxycelecoxib [extracellular space] ⇌ Carboxycelecoxib [periplasm]

344. Celecoxib Glucuronide diffusion extracellular to periplasm (CLCXB_GLCtex)
   Celecoxib Glucuronide [extracellular space] ⇌ Celecoxib Glucuronide [periplasm]

345. Glucuronate transport in via proton symport Celecoxib Glucuronide, periplasmatic (CLCXB_GLCt2pp)
   Celecoxib Glucuronide [periplasm] + H+ [periplasm] → Celecoxib Glucuronide [cytosol] + H+ [cytosol]

346. beta-glucuronidase reaction product export Celecoxib, periplasmatic (CLCXBtepp)
   Celecoxib [cytosol] → Celecoxib [periplasm]

347. Celecoxib diffusion extracellular to periplasm (CLCXBtex)
   Celecoxib [extracellular space] ⇌ Celecoxib [periplasm]

348. beta-glucuronidase reaction product export Clopidogrel Carboxylic Acid, periplasmatic (CLOBI_Ctepp)
   Clopidogrel Carboxylic Acid [cytosol] → Clopidogrel Carboxylic Acid [periplasm]

349. Clopidogrel Carboxylic Acid diffusion extracellular to periplasm (CLOBI_Ctex)
   Clopidogrel Carboxylic Acid [extracellular space] ⇌ Clopidogrel Carboxylic Acid [periplasm]

350. Clopidogrel Acyl-Beta-D-Glucuronide diffusion extracellular to periplasm (CLOBI_GLCtex)
   Clopidogrel Acyl-Beta-D-Glucuronide [extracellular space] ⇌ Clopidogrel Acyl-Beta-D-Glucuronide [periplasm]

351. Glucuronate transport in via proton symport Clopidogrel Acyl-Beta-D-Glucuronide, periplasmatic (CLOBI_GLCt2pp)
   Clopidogrel Acyl-Beta-D-Glucuronide [periplasm] + H+ [periplasm] → Clopidogrel Acyl-Beta-D-Glucuronide [cytosol] + H+ [cytosol]

352. Chloride diffusion extracellular to periplasm (CLtex)
   Chloride [extracellular space] ⇌ Chloride [periplasm]

353. Major Facilitator(MFS) TCDB:2.A.1.14.6, periplasmatic (r2137pp)
   Chloride [periplasm] ⇌ Chloride [cytosol]

354. carbon dioxide diffusion extracellular to periplasm (CO2tex)
   CO2 [extracellular space] ⇌ CO2 [periplasm]

355. CO2 Transporter via Diffusion, periplasmatic (CO2tpp)
   CO2 [periplasm] ⇌ CO2 [cytosol]

356. Co2+ diffusion extracellular to periplasm (COBALT2tex)
   Co2+ [extracellular space] ⇌ Co2+ [periplasm]

357. cobalt transport in/out via permease (no H+), periplasmatic (COBALTt5pp)
   Co2+ [cytosol] ⇌ Co2+ [periplasm]

358. L-Carnitine diffusion extracellular to periplasm (CRNtex)
   L-Carnitine [extracellular space] ⇌ L-Carnitine [periplasm]

359. Carnitine/butyrobetaine antiporter, periplasmatic (CRNt7pp)
   L-Carnitine [periplasm] + gamma-butyrobetaine [cytosol] ⇌ L-Carnitine [cytosol] + gamma-butyrobetaine [periplasm]

360. gamma-butyrobetaine diffusion extracellular to periplasm (GBBTNtex)
   gamma-butyrobetaine [extracellular space] ⇌ gamma-butyrobetaine [periplasm]

361. beta-glucuronidase reaction product export cerivastatin-M1, periplasmatic (CRVSM1tepp)
   cerivastatin-M1 [cytosol] → cerivastatin-M1 [periplasm]

362. cerivastatin-M1 diffusion extracellular to periplasm (CRVSM1tex)
   cerivastatin-M1 [extracellular space] ⇌ cerivastatin-M1 [periplasm]

363. beta-glucuronidase reaction product export cerivastatin-M23, periplasmatic (CRVSM23tepp)
   cerivastatin-M23 [cytosol] → cerivastatin-M23 [periplasm]

364. cerivastatin-M23 diffusion extracellular to periplasm (CRVSM23tex)
   cerivastatin-M23 [extracellular space] ⇌ cerivastatin-M23 [periplasm]

365. cytosine diffusion extracellular to periplasm (CSNtex)
   cytosine [extracellular space] ⇌ cytosine [periplasm]

366. cytosine transport in via proton symport, periplasmatic (CSNt2pp)
   cytosine [periplasm] + H+ [periplasm] → cytosine [cytosol] + H+ [cytosol]

367. crotonobetaine diffusion extracellular to periplasm (CTBTtex)
   crotonobetaine [extracellular space] ⇌ crotonobetaine [periplasm]

368. Crotonobetaine transport, periplasmatic (CTBTtpp)
   crotonobetaine [cytosol] → crotonobetaine [periplasm]

369. Cu2+ diffusion extracellular to periplasm (CU2tex)
   Cu2+ [extracellular space] ⇌ Cu2+ [periplasm]